One subsystem of Path2Models BMID000000140684, a genome-scale metabolic model of Acinetobacter baumannii (strain AB307-0294): 54 reactions and 56 genes.
The model assigns no subsystems; reactions are grouped by the KEGG pathway of their KEGG reaction, so a group may be only a fragment of its pathway. Arrows are two-way because the pipeline did not curate directions.

1. ATP:UMP phosphotransferase, EC 2.7.4.14, 2.7.4.22, 2.7.4.25, 2.7.4.4
   UDP + ADP <=> ATP + UMP(2-)  (intracellular)
   Genes: ABBFA_001472 or ABBFA_001905 or MetaCyc_GKC3_1477_MONOMER or MetaCyc_GKC3_1910_MONOMER

2. UMP:diphosphate phospho-alpha-D-ribosyltransferase, EC 2.4.2.9
   uracil + 5-phosphoribosyl diphosphate <=> diphosphate(3-) + UMP(2-)  (intracellular)
   Genes: ABBFA_002849 or MetaCyc_GKC3_2854_MONOMER

3. Orotidine-5'-phosphate:diphosphate phospho-alpha-D-ribosyl-transferase, EC 2.4.2.10
   orotate + 5-phosphoribosyl diphosphate <=> diphosphate(3-) + orotidine 5'-phosphate(3-)  (intracellular)
   Genes: ABBFA_000141 or MetaCyc_GKC3_143_MONOMER

4. orotidine-5'-phosphate carboxy-lyase (UMP-forming), EC 4.1.1.23
   H(+) + orotidine 5'-phosphate(3-) <=> CO(2) + UMP(2-)  (intracellular)
   Genes: ABBFA_001901 or MetaCyc_GKC3_1906_MONOMER

5. Uridine 5'-monophosphate phosphohydrolase, EC 3.1.3.1, 3.1.3.2, 3.1.3.25, 3.1.3.31, 3.1.3.5, 3.1.4.16
   H2O + UMP(2-) <=> uridine + phosphate  (intracellular)
   Genes: ABBFA_001024 or ABBFA_001738

6. GTP:uridine 5'-phosphotransferase, EC 2.7.1.48
   H(+) + uridine + GTP <=> H(+) + GDP(2-) + UMP(2-)  (intracellular)

7. GTP:cytidine 5'-phosphotransferase, EC 2.7.1.-, 2.7.1.48
   H(+) + cytidine + GTP <=> H(+) + GDP(2-) + CMP  (intracellular)

8. Uridine triphosphate pyrophosphohydrolase, EC 3.1.3.31, 3.1.4.1, 3.6.1.19, 3.6.1.23, 3.6.1.8, 3.6.1.9
   H(+) + diphosphate(3-) + UMP(2-) <=> UTP (3-) + H2O  (intracellular)
   Genes: ABBFA_003065

9. UTP:RNA uridylyltransferase, EC 2.7.7.48, 2.7.7.52, 2.7.7.6
   diphosphate(3-) + A 3'-phosphopolynucleotide <=> UTP (3-) + A 3'-phosphopolynucleotide  (intracellular)
   Genes: ABBFA_000339 or ABBFA_000457 or ABBFA_003247 or ABBFA_003248

10. polyribonucleotide:phosphate uridylyltransferase, EC 2.7.7.8
   UDP + A 3'-phosphopolynucleotide <=> A 3'-phosphopolynucleotide + phosphate  (intracellular)
   Genes: ABBFA_003175

11. CTP:RNA cytidylyltransferase (DNA-directed), EC 2.7.7.48, 2.7.7.6
   A 3'-phosphopolynucleotide + CTP(3-) <=> diphosphate(3-) + A 3'-phosphopolynucleotide  (intracellular)
   Genes: ABBFA_000339 or ABBFA_000457 or ABBFA_003247 or ABBFA_003248

12. polyribonucleotide:phosphate cytidylyltransferase, EC 2.7.7.8
   CDP + A 3'-phosphopolynucleotide <=> A 3'-phosphopolynucleotide + phosphate  (intracellular)
   Genes: ABBFA_003175

13. Deoxycytidine triphosphate:DNA deoxynucleotidyltransferase (DNA-directed), EC 2.7.7.7
   diphosphate(3-) + DNA <=> dCTP(3-) + DNA  (intracellular)
   Genes: ABBFA_000002 or ABBFA_001420 or ABBFA_001918 or ABBFA_002022 or ABBFA_002494 or ABBFA_002949 or ABBFA_003017 or ABBFA_003305

14. ATP:dCDP phosphotransferase, EC 2.7.4.6
   H(+) + ATP + dCDP <=> dCTP(3-) + ADP  (intracellular)
   Genes: ABBFA_003037 or MetaCyc_GKC3_3044_MONOMER

15. dCTP aminohydrolase, EC 3.5.4.13, 3.5.4.14
   H(+) + H2O + dCTP(3-) <=> NH4(+) + dUTP(3-)  (intracellular)
   Genes: ABBFA_002827 or MetaCyc_GKC3_2832_MONOMER

16. dUTP nucleotidohydrolase, EC 3.6.1.19, 3.6.1.23
   H2O + dUTP(3-) <=> H(+) + diphosphate(3-) + dUMP  (intracellular)
   Genes: ABBFA_002728 or ABBFA_003065 or MetaCyc_GKC3_2733_MONOMER

17. ATP:dUMP phosphotransferase, EC 2.7.4.14, 2.7.4.22, 2.7.4.25, 2.7.4.4, 2.7.4.9, 2.7.4.-
   dUDP + ADP <=> dUMP + ATP  (intracellular)
   Genes: ABBFA_000917

18. 5,10-Methylenetetrahydrofolate:dUMP C-methyltransferase, EC 2.1.1.45
   (6R)-5,10-methylenetetrahydrofolate + dUMP <=> dTMP + dihydrofolate(2-)  (intracellular)
   Genes: ABBFA_003076 or MetaCyc_GKC3_3083_MONOMER

19. ATP:dTMP phosphotransferase, EC 2.7.4.12, 2.7.4.9
   dTDP + ADP <=> dTMP + ATP  (intracellular)
   Genes: ABBFA_000917 or MetaCyc_GKC3_923_MONOMER

20. Thymidylate 5'-phosphohydrolase, EC 3.1.3.35, 3.1.3.5
   H2O + dTMP <=> thymidine + phosphate  (intracellular)
   Genes: ABBFA_001024 or ABBFA_001738

21. ATP:thymidine 5'-phosphotransferase, EC 2.7.1.21
   H(+) + dTMP + ADP <=> ATP + thymidine  (intracellular)

22. thymidine:phosphate deoxy-alpha-D-ribosyltransferase, EC 2.4.2.2, 2.4.2.4
   thymidine + phosphate <=> thymine + 2-deoxy-alpha-D-ribose 1-phosphate(2-)  (intracellular)

23. deoxythymidine triphosphate:DNA deoxynucleotidyltransferase (DNA-directed), EC 2.7.7.7
   diphosphate(3-) + DNA <=> dTTP(3-) + DNA  (intracellular)
   Genes: ABBFA_000002 or ABBFA_001420 or ABBFA_001918 or ABBFA_002022 or ABBFA_002494 or ABBFA_002949 or ABBFA_003017 or ABBFA_003305

24. ATP:dTDP phosphotransferase, EC 2.7.4.6
   H(+) + dTDP + ATP <=> dTTP(3-) + ADP  (intracellular)
   Genes: ABBFA_003037 or MetaCyc_GKC3_3044_MONOMER

25. ATP:dUDP phosphotransferase, EC 2.7.4.6
   H(+) + ATP + dUDP <=> dUTP(3-) + ADP  (intracellular)
   Genes: ABBFA_003037 or MetaCyc_GKC3_3044_MONOMER

26. CTP aminohydrolase, EC 3.5.4.13
   H(+) + H2O + CTP(3-) <=> UTP (3-) + NH4(+)  (intracellular)
   Genes: ABBFA_002827

27. UTP:ammonia ligase (ADP-forming), EC 6.3.4.2
   2 H(+) + CTP(3-) + ADP + phosphate <=> UTP (3-) + NH4(+) + ATP  (intracellular)
   Genes: ABBFA_001555

28. Cytosine aminohydrolase, EC 3.5.4.1
   H(+) + H2O + cytosine <=> NH4(+) + uracil  (intracellular)

29. Cytidine aminohydrolase, EC 3.5.4.5
   H(+) + H2O + cytidine <=> NH4(+) + uridine  (intracellular)

30. Uridine:phosphate alpha-D-ribosyltransferase, EC 2.4.2.2, 2.4.2.3
   uridine + phosphate <=> uracil + alpha-D-ribose 1-phosphate(2-)  (intracellular)

31. uracil,FMNH2:oxygen oxidoreductase (uracil hydroxylating, ring-opening), EC 1.14.99.46
   H(+) + (Z)-3-ureidoacrylate peracid + flavin mononucleotide <=> uracil + FMNH2 + dioxygen  (intracellular)
   Genes: ABBFA_002878

32. ATP:uridine 5'-phosphotransferase, EC 2.7.1.48
   H(+) + ADP + UMP(2-) <=> uridine + ATP  (intracellular)

33. ATP:UDP phosphotransferase, EC 2.7.4.6
   H(+) + UDP + ATP <=> UTP (3-) + ADP  (intracellular)
   Genes: ABBFA_003037

34. UTP:L-glutamine amido-ligase (ADP-forming), EC 6.3.4.2
   2 H(+) + CTP(3-) + ADP + L-glutamate + phosphate <=> UTP (3-) + H2O + ATP + L-glutamine zwitterion  (intracellular)
   Genes: ABBFA_001555 or MetaCyc_GKC3_1560_MONOMER

35. hydrogen-carbonate:L-glutamine amido-ligase (ADP-forming, carbamate-phosphorylating), EC 6.3.5.5
   H2O + 2 ATP + L-glutamine zwitterion + bicarbonate <=> 2 H(+) + carbamoyl phosphate(2-) + 2 ADP + L-glutamate + phosphate  (intracellular)
   Genes: ABBFA_000786 or ABBFA_000787 or MetaCyc_GKC3_792_MONOMER or MetaCyc_GKC3_793_MONOMER

36. carbamoyl-phosphate:L-aspartate carbamoyltransferase, EC 2.1.3.2
   H(+) + N-carbamoyl-L-aspartate(2-) + phosphate <=> carbamoyl phosphate(2-) + L-aspartate(1-)  (intracellular)
   Genes: ABBFA_002386 or MetaCyc_GKC3_2391_MONOMER

37. UTP phosphohydrolase, EC 3.1.3.31, 3.1.3.8, 3.6.1.15, 3.6.1.28, 3.6.1.3, 3.6.1.39, 3.6.1.5, 3.6.1.6, 3.6.1.9, 3.6.3.44, 3.6.4.1, 3.6.4.12, 3.6.4.13, 3.6.4.2, 3.6.4.8, 3.6.4.9
   H(+) + H(+) + UDP + phosphate <=> UTP (3-) + H2O  (intracellular)

38. UDP phosphohydrolase, EC 3.1.3.31, 3.6.1.15, 3.6.1.22, 3.6.1.42, 3.6.1.5, 3.6.1.6, 3.6.1.9, 3.6.4.9
   UDP + H2O <=> H(+) + UMP(2-) + phosphate  (intracellular)

39. (S)-dihydroorotate:fumarate oxidoreductase, EC 1.3.98.1
   orotate + succinate(2-) <=> (S)-dihydroorotate + fumarate(2-)  (intracellular)
   Genes: ABBFA_001187 or MetaCyc_GKC3_1192_MONOMER

40. (S)-dihydroorotate amidohydrolase, EC 3.5.2.3
   H2O + (S)-dihydroorotate <=> H(+) + N-carbamoyl-L-aspartate(2-)  (intracellular)
   Genes: ABBFA_002385 or ABBFA_002478 or MetaCyc_GKC3_2483_MONOMER

41. (S)-dihydroorotate:quinone oxidoreductase, EC 1.3.5.2
   orotate + a quinol <=> a quinone + (S)-dihydroorotate  (intracellular)
   Genes: ABBFA_001187

42. (S)-dihydroorotate:NAD+ oxidoreductase, EC 1.3.1.14, 1.3.3.2, 1.3.99.11
   H(+) + NADH(2-) + orotate <=> (S)-dihydroorotate + NAD(+)  (intracellular)
   Genes: ABBFA_001187 or MetaCyc_GKC3_1192_MONOMER

43. Cytidine-5'-monophosphate phosphohydrolase, EC 3.1.3.1, 3.1.3.2, 3.1.3.5
   H2O + CMP <=> cytidine + phosphate  (intracellular)
   Genes: ABBFA_001024 or ABBFA_001738

44. ATP:cytidine 5'-phosphotransferase, EC 2.7.1.-, 2.7.1.48, 2.7.1.76
   H(+) + CMP + ADP <=> ATP + cytidine  (intracellular)

45. 2'-Deoxyuridine 5'-diphosphate:oxidized-thioredoxin 2'-oxidoreductase, EC 1.17.4.1
   thioredoxin + UDP <=> thioredoxin disulfide + H2O + dUDP  (intracellular)
   Genes: ABBFA_002867 or ABBFA_002869 or MetaCyc_GKC3_2872_MONOMER or MetaCyc_GKC3_2874_MONOMER

46. NADPH:oxidized-thioredoxin oxidoreductase, EC 1.6.4.5, 1.8.1.9
   H(+) + thioredoxin disulfide + NADPH <=> thioredoxin + NADP(+)  (intracellular)
   Genes: ABBFA_002739 or MetaCyc_GKC3_2744_MONOMER

47. 2'-Deoxycytidine diphosphate:oxidized-thioredoxin 2'-oxidoreductase, EC 1.17.4.1
   thioredoxin + CDP <=> thioredoxin disulfide + H2O + dCDP  (intracellular)
   Genes: ABBFA_002867 or ABBFA_002869

48. ATP:dCMP phosphotransferase, EC 2.7.4.14, 2.7.4.25, 2.7.4.-
   dCDP + ADP <=> dCMP(2-) + ATP  (intracellular)
   Genes: ABBFA_001905 or MetaCyc_GKC3_1910_MONOMER

49. 2'-Deoxycytidine 5'-monophosphate phosphohydrolase, EC 3.1.3.-, 3.1.3.5
   H2O + dCMP(2-) <=> 2'-deoxycytidine + phosphate  (intracellular)
   Genes: ABBFA_001024 or ABBFA_001738

50. dCDP nucleotidohydrolase, EC 3.6.1.12, 3.6.1.15, 3.6.1.19, 3.6.1.6, 3.6.1.9
   H2O + dCDP <=> H(+) + dCMP(2-) + phosphate  (intracellular)
   Genes: ABBFA_001905

51. ATP:CDP phosphotransferase, EC 2.7.4.3, 2.7.4.6
   H(+) + CDP + ATP <=> CTP(3-) + ADP  (intracellular)
   Genes: ABBFA_003037 or MetaCyc_GKC3_3044_MONOMER

52. CTP phosphohydrolase, EC 3.1.3.2, 3.1.3.8, 3.1.4.16, 3.1.4.37, 3.6.1.15, 3.6.1.28, 3.6.1.3, 3.6.1.5, 3.6.1.6, 3.6.1.9, 3.6.3.44, 3.6.4.1, 3.6.4.12, 3.6.4.13, 3.6.4.2, 3.6.4.8, 3.6.4.9
   H2O + CTP(3-) <=> H(+) + CDP + phosphate  (intracellular)

53. ATP:CMP phosphotransferase, EC 2.7.4.14, 2.7.4.25, 2.7.4.3
   CDP + ADP <=> ATP + CMP  (intracellular)
   Genes: ABBFA_001905 or MetaCyc_GKC3_1910_MONOMER

54. CDP phosphohydrolase, EC 3.1.3.2, 3.1.3.31, 3.1.4.16, 3.1.4.37, 3.6.1.15, 3.6.1.5, 3.6.1.6, 3.6.1.9, 3.6.4.9
   H2O + CDP <=> H(+) + CMP + phosphate  (intracellular)

Subsystem: Pyrimidine metabolism